output_pathwaytools_IAI1 (PaulineGHG/aucomana): Reactions with no subsystem (part 1 of 3)
Organism: an organism or community that the file does not name
590 reactions and 533 genes.

1. GDP-mannose mannosyl hydrolase (1.1.1.271-RXN)
   GDP-4-dehydro-α-D-rhamnose + NADPH + H+ → GDP-β-L-fucose + NADP+  (cytosol)
   Genes: (ECIAI1_2127) or (ECIAI1_2126)

2. anaerobic ribonucleoside-triphosphate reductase (1.17.4.2-RXN)
   a ribonucleoside triphosphate + a reduced thioredoxin → a 2'-deoxyribonucleoside 5'-triphosphate + an oxidized thioredoxin + H2O  (cytosol)
   Genes: ECIAI1_4470

3. DNA polymerase III, delta subunit (DNA-DIRECTED-DNA-POLYMERASE-RXN)
   a 2'-deoxyribonucleoside 5'-triphosphate + a deoxyribonucleic acid → diphosphate + a deoxyribonucleic acid  (cytosol)
   Genes: (ECIAI1_2664) or (ECIAI1_4594) or (ECIAI1_0060) or (ECIAI1_0223) or (ECIAI1_1134) or (ECIAI1_4490) or (ECIAI1_0624) or (ECIAI1_1914) or (ECIAI1_4062) or (ECIAI1_3879) or (ECIAI1_0184) or (ECIAI1_1200) or (ECIAI1_0473) or (ECIAI1_1201) or (ECIAI1_0272)

4. exonuclease I (3.1.11.1-RXN)
   a deoxyribonucleic acid + H2O → a deoxyribonucleic acid + a 2'-deoxyribonucleoside 5'-monophosphate  (cytosol)
   Genes: ECIAI1_2081

5. DNA polymerase III, delta subunit (RXN-20927)
   a 2'-deoxyribonucleoside 5'-triphosphate + a deoxyribonucleic acid → a deoxyribonucleic acid + 2 phosphate  (cytosol)
   Genes: (ECIAI1_2664) or (ECIAI1_4594) or (ECIAI1_0060) or (ECIAI1_0223) or (ECIAI1_1134) or (ECIAI1_0624) or (ECIAI1_1914) or (ECIAI1_4062) or (ECIAI1_3879) or (ECIAI1_0184) or (ECIAI1_4490) or (ECIAI1_0473) or (ECIAI1_0272)

6. DNA polymerase III, chi subunit (RXN0-4961)
   a deoxyribonucleic acid + H2O → a 2'-deoxyribonucleoside 5'-monophosphate  (cytosol)
   Genes: (ECIAI1_4594) or (ECIAI1_0223) or (ECIAI1_1134) or (ECIAI1_0624) or (ECIAI1_1914) or (ECIAI1_4490) or (ECIAI1_0272)

7. trimethylamine N-oxide reductase system III, catalytic subunit (1.7.2.3-RXN)
   trimethylamine N-oxide + 2 a reduced c-type cytochrome + 3 H+ → trimethylamine + 2 an oxidized c-type cytochrome + H2O  (cytosol)
   Genes: (ECIAI1_1040) or (ECIAI1_1959)

8. lipoamide dehydrogenase, E3 component is part of three enzyme complexes (1.8.1.4-RXN)
   a [lipoyl-carrier protein]-N6-[(R)-dihydrolipoyl]-L-lysine + NAD+ → a [lipoyl-carrier protein]-N6-[(R)-lipoyl]-L-lysine + NADH + H+  (cytosol)
   Genes: ECIAI1_0114

9. methionine sulfoxide reductase B (1.8.4.12-RXN)
   a protein-L-methionine-(R)-S-oxide + a reduced thioredoxin → a [protein]-L-methionine + an oxidized thioredoxin + H2O  (cytosol)
   Genes: ECIAI1_1842

10. methyltransferase (2.1.1.72-RXN)
   S-adenosyl-L-methionine + an adenine in DNA → S-adenosyl-L-homocysteine + an N6-methyladenine in DNA + H+  (cytosol)
   Genes: (ECIAI1_3405) or (ECIAI1_3525)

11. L-isoaspartate protein carboxylmethyltransferase type II (2.1.1.77-RXN)
   S-adenosyl-L-methionine + a [protein]-L-β-isoaspartate → S-adenosyl-L-homocysteine + a protein L-β-isoaspartate α-methyl ester  (cytosol)
   Genes: ECIAI1_2844

12. N-hydroxyarylamine O-acetyltransferase (2.3.1.118-RXN)
   an N-hydroxy-arylamine + acetyl-CoA → an N-acetoxyarylamine + CoA  (cytosol)
   Genes: ECIAI1_1466

13. acetylase for 30S ribosomal subunit protein S18 (2.3.1.128-RXN)
   acetyl-CoA + an N-terminal L-alanyl-[S18 protein of 30S ribosome] → an N-terminal N-acetyl-L-alanyl-[S18 protein of 30S ribosome] + CoA + H+  (cytosol)
   Genes: (ECIAI1_4595) or (ECIAI1_1101)

14. PEP-protein phosphotransferase of PTS system (enzyme I) (2.7.3.9-RXN)
   phosphoenolpyruvate + an [HPr]-L-histidine → pyruvate + an [HPr protein]-Nπ-phospho-L-histidine  (cytosol)
   Genes: (ECIAI1_4156) or (ECIAI1_2474) or (ECIAI1_2937)

15. pyruvate:thiamin diphosphate acetaldehydetransferase (decarboxylating) (RXN-12583)
   H+ + pyruvate + thiamine diphosphate → CO2 + 2-(α-hydroxyethyl)thiamine diphosphate  (cytosol)
   Genes: (ECIAI1_0112) or (ECIAI1_0113)

16. 2-(α-hydroxyethyl)-TPP:[dihydrolipoyllysine-residue acetyltransferase]-lipoyllysine acetyltransferase (RXN-12508)
   2-(α-hydroxyethyl)thiamine diphosphate + a [pyruvate dehydrogenase E2 protein] N6-lipoyl-L-lysine → a [pyruvate dehydrogenase E2 protein] N6-S-acetyldihydrolipoyl-L-lysine + thiamine diphosphate  (cytosol)
   Genes: (ECIAI1_0112) or (ECIAI1_0113)

17. bifunctional thiamin pyrimidine pyrophosphate hydrolase and thiamin pyrophosphate hydrolase (RXN0-3542)
   thiamine diphosphate + H2O ⇌ H+ + thiamine phosphate + phosphate  (cytosol)
   Genes: ECIAI1_1172

18. biotin synthase (2.8.1.6-RXN)
   2 S-adenosyl-L-methionine + dethiobiotin + a sulfurated + 2 a reduced [2Fe-2S] ferredoxin → an unsulfurated + biotin + 2 5'-deoxyadenosine + 2 L-methionine + 2 an oxidized [2Fe-2S] ferredoxin  (cytosol)
   Genes: ECIAI1_0810

19. bifunctional biotin-[acetylCoA carboxylase] holoenzyme synthetase and DNA-binding transcriptional repressor, bio-5'-AMP-binding (RXN0-7192)
   biotin + ATP + H+ → biotinyl-5'-adenylate + diphosphate  (cytosol)
   Genes: ECIAI1_4190

20. bifunctional biotin-[acetylCoA carboxylase] holoenzyme synthetase and DNA-binding transcriptional repressor, bio-5'-AMP-binding (RXN-22002)
   a [biotin carboxyl-carrier protein]-L-lysine + biotinyl-5'-adenylate → a [biotin carboxyl-carrier protein]-N6-biotinyl-L-lysine + AMP + 2 H+  (cytosol)
   Genes: ECIAI1_4190

21. cystathionine gamma-synthase, PLP-dependent (RXN-18602)
   O-succinyl-L-homoserine + methanethiol ⇌ L-methionine + succinate + H+  (cytosol)
   Genes: ECIAI1_4148

22. L-methionine S-oxide reductase (H2O2) (RXN0-6721)
   L-methionine + hydrogen peroxide → L-methionine S-oxide + H2O  (cytosol)

23. fused acetylglutamate kinase homolog (inactive); amino acid N-acetyltransferase (RXN0-6948)
   L-methionine + acetyl-CoA → N-acetyl-L-methionine + CoA + H+  (cytosol)
   Genes: ECIAI1_2926

24. RXN0-7187
   L-methionine + hydrogen peroxide → L-methionine-(S)-S-oxide + H2O  (cytosol)

25. RXN0-7188
   L-methionine + hydrogen peroxide → L-methionine-(R)-S-oxide + H2O  (cytosol)

26. succinyl-CoA:3-ketoacid-coenzyme A transferase (3-OXOACID-COA-TRANSFERASE-RXN)
   succinyl-CoA + a 3-oxoacid ⇌ succinate + a 2,3,4-saturated 3-oxoacyl-CoA  (cytosol)
   Genes: (ECIAI1_1490) or (ECIAI1_1491)

27. fumarate reductase (anaerobic) (RXN-15378)
   caldariellaquinone + succinate → caldariellaquinol + fumarate  (cytosol)
   Genes: (ECIAI1_4391) or (ECIAI1_0698) or (ECIAI1_4390) or (ECIAI1_0697)

28. L-aspartate : fumarate oxidoreductase (deaminating) (RXN-9772)
   L-aspartate + fumarate → H+ + 2-iminosuccinate + succinate  (cytosol)
   Genes: ECIAI1_2688

29. fumarate reductase (anaerobic) (RXN-21393)
   menaquinone-9 + succinate → menaquinol-9 + fumarate  (cytosol)
   Genes: (ECIAI1_4390) or (ECIAI1_0698) or (ECIAI1_4389) or (ECIAI1_0697) or (ECIAI1_4391) or (ECIAI1_4388)

30. cytochrome bd-II oxidase (RXN-21392)
   2 menaquinol-9 [cytosol] + dioxygen [extracellular] → 2 menaquinone-9 [cytosol] + 2 H2O [extracellular]
   Genes: (ECIAI1_1020) or (ECIAI1_1019)

31. fumarate reductase (anaerobic) (RXN-21394)
   menaquinone-9 [cytosol] + 2 H+ [extracellular] + succinate [cytosol] → menaquinol-9 [cytosol] + fumarate [cytosol] + 2 H+ [cytosol]
   Genes: (ECIAI1_4391) or (ECIAI1_0698) or (ECIAI1_4390) or (ECIAI1_0697)

32. sn-glycerol-3-phosphate dehydrogenase (anaerobic) (RXN-21405)
   menaquinone-9 + sn-glycerol 3-phosphate → menaquinol-9 + glycerone phosphate  (cytosol)
   Genes: (ECIAI1_2321) or (ECIAI1_2319) or (ECIAI1_3569)

33. methylglyoxal synthase (METHGLYSYN-RXN)
   glycerone phosphate → methylglyoxal + phosphate  (cytosol)
   Genes: ECIAI1_1004

34. RXN-17633
   methylglyoxal + a [protein]-L-cysteine → an S-(1-hydroxy-2-oxopropyl)-[protein]-L-cysteine  (cytosol)

35. fructose-bisphosphate aldolase class I (RXN-19916)
   D-sedoheptulose 1-phosphate ⇌ glycerone phosphate + D-erythrose  (cytosol)
   Genes: (ECIAI1_2171) or (ECIAI1_3045)

36. NADH:ubiquinone oxidoreductase (RXN-21415)
   menaquinone-9 [cytosol] + 5 H+ [cytosol] + NADH [cytosol] → 4 H+ [extracellular] + menaquinol-9 [cytosol] + NAD+ [cytosol]
   Genes: (ECIAI1_2359) or (ECIAI1_2357) or (ECIAI1_2355) or (ECIAI1_2361) or (ECIAI1_2358) or (ECIAI1_1146) or (ECIAI1_2360)

37. malate dehydrogenase, FAD/NAD(P)-binding domain (RXN-21557)
   menaquinone-9 + (S)-malate → menaquinol-9 + oxaloacetate  (cytosol)
   Genes: ECIAI1_2294

38. multifunctional 2-keto-3-deoxygluconate 6-phosphate aldolase and 2-keto-4-hydroxyglutarate aldolase and oxaloacetate decarboxylase (RXN-19736)
   oxaloacetate [cytosol] + H+ [cytosol] + 2 Na+ [cytosol] → pyruvate [cytosol] + CO2 [cytosol] + 2 Na+ [extracellular]
   Genes: ECIAI1_1923

39. citrate synthase (RXN-21228)
   glycolyl-CoA + H2O + oxaloacetate → 1,2-dihydroxypropane-1,2,3-tricarboxylate + CoA + H+  (cytosol)
   Genes: ECIAI1_0694

40. cystathionine gamma-synthase, PLP-dependent (RXN-9384)
   O-succinyl-L-homoserine + hydrogen sulfide ⇌ H+ + L-homocysteine + succinate  (cytosol)
   Genes: ECIAI1_4148

41. homocysteine-N5-methyltetrahydrofolate transmethylase, B12-dependent (RXN-21538)
   methylcob(III)alamin-[methionine synthase] + L-homocysteine → cob(I)alamin-[methionine synthase] + L-methionine + H+  (cytosol)
   Genes: ECIAI1_4241

42. homocysteine-N5-methyltetrahydrofolate transmethylase, B12-dependent (RXN-21539)
   a 5-methyltetrahydrofolate + cob(I)alamin-[methionine synthase] + H+ → a tetrahydrofolate + methylcob(III)alamin-[methionine synthase]  (cytosol)
   Genes: ECIAI1_4241

43. fumarate reductase (anaerobic) (SUCCINATE-DEHYDROGENASE-UBIQUINONE6-RXN)
   succinate + ubiquinone-6 → ubiquinol-6 + fumarate  (cytosol)
   Genes: (ECIAI1_4391) or (ECIAI1_0698) or (ECIAI1_4390) or (ECIAI1_0697)

44. citrate lyase, citrate-ACP transferase (alpha) subunit (2.8.3.10-RXN)
   acetyl-CoA + citrate ⇌ acetate + (3S)-citryl-CoA  (cytosol)
   Genes: ECIAI1_0599

45. RXN-22319
   acetic acid ⇌ acetate + H+  (cytosol)

46. ribonuclease II (3.1.13.1-RXN)
   RNase II degradation substrate mRNA + H2O → a nucleoside 5'-monophosphate  (cytosol)
   Genes: ECIAI1_1311

47. oligoribonuclease (3.1.13.3-RXN)
   a double-stranded oligonucleotide + H2O → a nucleoside 5'-monophosphate  (cytosol)
   Genes: ECIAI1_4397

48. ribonuclease D (3.1.13.5-RXN)
   a tRNA precursor + H2O → a tRNA + a nucleoside 5'-monophosphate  (cytosol)
   Genes: ECIAI1_1873

49. putative DNase (3.1.21.1-RXN)
   a double stranded DNA + H2O → a 5'-phosphooligonucleotide  (cytosol)
   Genes: (ECIAI1_4601) or (ECIAI1_3078)

50. putative type II restriction enzyme NmeDIP (3.1.21.4-RXN)
   a double stranded DNA + H2O → a double stranded DNA with 5'-terminal phosphate  (cytosol)
   Genes: ECIAI1_4499

51. endonuclease RUS; DLP12 prophage (3.1.22.4-RXN)
   DNA combined with exogenous DNA to form a recombinational junction + H2O → resolution of recombinational junction formation of two intact strands  (cytosol)
   Genes: (ECIAI1_3082) or (ECIAI1_1950) or (ECIAI1_1948) or (ECIAI1_0773) or (ECIAI1_1947)

52. binuclear zinc phosphodiesterase (3.1.26.11-RXN)
   a tRNA precursor + H2O → mature tRNA + a single-stranded oligoribonucleotide  (cytosol)
   Genes: ECIAI1_2346

53. ribonuclease D (3.1.26.3-RXN)
   RNase III mRNA processing substrate + 2 H2O → RNase III processing product mRNA + 2 an mRNA fragment  (cytosol)
   Genes: (ECIAI1_1873) or (ECIAI1_2678)

54. ribonuclease HII, degrades RNA of DNA-RNA hybrids (3.1.26.4-RXN)
   a RNA-DNA hybrid + H2O → DNA + a nucleoside 5'-monophosphate  (cytosol)
   Genes: (ECIAI1_0222) or (ECIAI1_0183)

55. serine/threonine-specific protein phosphatase 1 (3.1.3.16-RXN)
   a [protein] (L-serine/L-threonine) phosphate + H2O → a [protein] Ser/Thr + phosphate  (cytosol)
   Genes: (ECIAI1_2829) or (ECIAI1_1909)

56. cyclic 3',5'-adenosine monophosphate phosphodiesterase (3.1.4.17-RXN)
   a nucleoside cyclic 3',5'-monophosphate + H2O → a nucleoside 5'-monophosphate + H+  (cytosol)
   Genes: (ECIAI1_3204) or (ECIAI1_3180)

57. Neopullulanase (3.2.1.135-RXN)
   pullulan + H2O → panose  (cytosol)
   Genes: ECIAI1_1931

58. cryptic beta-D-galactosidase, alpha subunit (3.2.1.23-RXN)
   a β-D-galactoside + H2O → a non galactosylated galactose acceptor + Galactose  (cytosol)
   Genes: (ECIAI1_0345) or (ECIAI1_3223)

59. RXN-14409
   aldehydo-D-galactose ⇌ Galactose  (cytosol)

60. alpha-galactosidase, NAD(P)-binding (3.2.1.47-RXN)
   a globotriosylceramide + H2O → a lactosylceramide + Galactose  (cytosol)
   Genes: ECIAI1_4349

61. beta N-acetyl-glucosaminidase (3.2.1.52-RXN)
   an N-acetyl-β-D-hexosaminide + H2O → an N-acetyl-β-D-hexosamine + an alcohol  (cytosol)
   Genes: ECIAI1_1144

62. 3-methyl-adenine DNA glycosylase II (3.2.2.21-RXN)
   an alkylated DNA + H2O → a DNA containing an apurinic/apyrimidinic site + an alkylated nucleobase  (cytosol)
   Genes: ECIAI1_2144

63. endonuclease V (3.1.21.7-RXN)
   a DNA containing an apurinic/apyrimidinic site + H2O → a 2'-deoxyribonucleoside 5'-monophosphate + H+  (cytosol)
   Genes: ECIAI1_4213

64. DNA glycosylase and apyrimidinic (AP) lyase (endonuclease III) (4.2.99.18-RXN)
   a DNA containing an apurinic/apyrimidinic site → a 3'-terminal unsaturated sugar + a 5'-phospho-[DNA] + H+  (cytosol)
   Genes: ECIAI1_1685

65. DNA ligase, NAD(+)-dependent (DNA-LIGASE-NAD+-RXN)
   a [DNA]-3'-hydroxyl + a 5'-phospho-[DNA] + NAD+ → a deoxyribonucleic acid + AMP + β-nicotinamide D-ribonucleotide + H+  (cytosol)
   Genes: ECIAI1_2469

66. DNA ligase, NAD(+)-dependent (RXN-17918)
   a [DNA ligase]-N6-(5'-adenylyl)-L-lysine + a 5'-phospho-[DNA] + 2 H+ → an adenosine-5'-diphospho-5'-[DNA] + a [DNA ligase]-L-lysine  (cytosol)
   Genes: ECIAI1_2469

67. DNA ligase, NAD(+)-dependent (RXN-17919)
   an adenosine-5'-diphospho-5'-[DNA] + a [DNA]-3'-hydroxyl → a deoxyribonucleic acid + AMP + H+  (cytosol)
   Genes: ECIAI1_2469

68. DNA ligase, NAD(+)-dependent (RXN-17920)
   NAD+ + a [DNA ligase]-L-lysine → a [DNA ligase]-N6-(5'-adenylyl)-L-lysine + β-nicotinamide D-ribonucleotide + 2 H+  (cytosol)
   Genes: ECIAI1_2469

69. formamidopyrimidine/5-formyluracil/ 5-hydroxymethyluracil DNA glycosylase (3.2.2.23-RXN)
   a ring-opened 7-methylguanine in DNA + H2O → 2,6-diamino-4-hydroxy-5-(N-methyl)formamidopyrimidine + a 5'-phospho-[DNA] + a [DNA]-nucleotide-3'-phosphate + 4-oxo-2-pentenal + 2 H+  (cytosol)
   Genes: ECIAI1_3805

70. aminopeptidase A, a cyteinylglycinase (3.4.11.1-RXN)
   H2O + a peptide with an N-terminal Xaa-L-proline → H+ + a proteinogenic amino acid + a peptide with an N-terminal L-proline  (cytosol)
   Genes: (ECIAI1_3027) or (ECIAI1_4491)

71. methionine aminopeptidase (3.4.11.18-RXN)
   a peptide with an N-terminal L-methionine + H2O → L-methionine + a peptide  (cytosol)
   Genes: ECIAI1_0165

72. aminopeptidase N (3.4.11.2-RXN)
   a peptide with an N-terminal L-alanine + H2O → L-alanine + a peptide  (cytosol)
   Genes: ECIAI1_0973

73. gamma-glutamate-cysteine ligase (RXN-20406)
   L-glutamate + L-alanine + ATP → γ-L-glutamyl-D-alanine + ADP + phosphate + H+  (cytosol)
   Genes: (ECIAI1_0562) or (ECIAI1_2783)

74. glutathione synthetase (RXN-20407)
   glycine + γ-L-glutamyl-D-alanine + ATP → norophthalmate + ADP + phosphate + H+  (cytosol)
   Genes: ECIAI1_3080

75. peptidase T (3.4.11.4-RXN)
   a tripeptide + H2O → a proteinogenic amino acid + a dipeptide  (cytosol)
   Genes: ECIAI1_1165

76. aminopeptidase B (3.4.11.6-RXN)
   a peptide with an N-terminal L-arginine + H2O → L-arginine + a peptide  (cytosol)
   Genes: ECIAI1_2575

77. proline aminopeptidase P II (3.4.11.9-RXN)
   a peptide with an N-terminal Xaa-L-proline + H2O → a proteinogenic amino acid + a peptide with an N-terminal L-proline + H+  (cytosol)
   Genes: ECIAI1_3027

78. (alpha)-aspartyl dipeptidase (3.4.13.21-RXN)
   a dipetide with an N-terminal L-aspartate + H2O → L-aspartate + a proteinogenic amino acid  (cytosol)
   Genes: ECIAI1_4243

79. proline dipeptidase (3.4.13.9-RXN)
   H2O + a dipeptide with a C-terminal L-proline → a proteinogenic amino acid + L-proline  (cytosol)
   Genes: ECIAI1_4040

80. dipeptidyl carboxypeptidase II (3.4.15.5-RXN)
   a peptidyl-dipeptidase Dcp substrate + H2O → a peptide + a dipeptide  (cytosol)
   Genes: ECIAI1_1557

81. L,D-carboxypeptidase A (3.4.17.13-RXN)
   N-acetyl-D-glucosaminyl-N-acetylmuramoyl-L-alanyl-D-glutamyl-6-carboxy-L-lysyl-D-alanine + H2O → N-acetyl-D-glucosaminyl-N-acetylmuramoyl-L-alanyl-D-glutamyl-6-carboxy-L-lysine + D-alanine  (cytosol)
   Genes: ECIAI1_1210

82. isoaspartyl dipeptidase (3.4.19.5-RXN)
   a [peptide] with N-terminal β aspartate + H2O → L-aspartate + a peptide  (cytosol)
   Genes: ECIAI1_4545

83. putative intramembrane serine protease (3.4.21.105-RXN)
   H2O + type-1 transmembrane proteins → cleaved type-1 transmembrane proteins  (cytosol)
   Genes: ECIAI1_3567

84. protease II (3.4.21.83-RXN)
   an oligopeptide + H2O → 2 a peptide  (cytosol)
   Genes: ECIAI1_1917

85. DNA-binding transcriptional repressor of SOS regulon (3.4.21.88-RXN)
   H2O + repressor LexA → cleaved repressor LexA  (cytosol)
   Genes: ECIAI1_4274

86. leader peptidase (signal peptidase I) (3.4.21.89-RXN)
   a peptide with a leader sequence + H2O → a peptide + a leader sequence  (cytosol)
   Genes: ECIAI1_2680

87. O-sialoglycoprotein endopeptidase (3.4.24.57-RXN)
   a O-sialoglycoprotein + H2O → 2 a peptide + 2 H+  (cytosol)
   Genes: ECIAI1_3212

88. oligopeptidase A (3.4.24.70-RXN)
   H2O + an oligopeptide → 2 a peptide  (cytosol)
   Genes: ECIAI1_3643

89. peptide deformylase (3.5.1.27-RXN)
   H2O + an N-formyl-L-methionylaminoacyl-tRNA → a L-methionylaminoacyl-tRNA + formate + H+  (cytosol)
   Genes: ECIAI1_3436

90. anaerobic ribonucleoside-triphosphate reductase (RIBONUCLEOSIDE-TRIP-REDUCT-RXN)
   formate + a ribonucleoside triphosphate + H+ → a 2'-deoxyribonucleoside 5'-triphosphate + CO2 + H2O  (cytosol)
   Genes: ECIAI1_4470

91. peptide deformylase (3.5.1.88-RXN)
   a [protein] N-terminal-formyl-L-methionine + H2O → an N-terminal L-methionyl-[protein] + formate  (cytosol)
   Genes: ECIAI1_3436

92. diadenosine tetraphosphatase (3.6.1.41-RXN)
   H2O + P1,P4-bis(5'-adenosyl) tetraphosphate → 2 H+ + 2 ADP  (cytosol)
   Genes: ECIAI1_0051

93. magnesium transporter (3.6.3.1-RXN)
   a phospholipid [extracellular] + ATP [cytosol] + H2O [cytosol] → a phospholipid [cytosol] + ADP [cytosol] + phosphate [cytosol] + H+ [cytosol]
   Genes: ECIAI1_4474

94. zinc, cobalt and lead efflux system (3.6.3.3-RXN)
   Cd2+ [cytosol] + ATP [cytosol] + H2O [cytosol] → Cd2+ [extracellular] + ADP [cytosol] + phosphate [cytosol] + H+ [cytosol]
   Genes: ECIAI1_3616

95. vitamin B12 transporter subunit : ATP-binding component of ABC superfamily (3.6.3.33-RXN)
   a Coα-[α-(5,6-dimethylbenzimidazolyl)]-cobamide [extracellular] + H2O [cytosol] + ATP [cytosol] → a Coα-[α-(5,6-dimethylbenzimidazolyl)]-cobamide [cytosol] + phosphate [cytosol] + ADP [cytosol]
   Genes: ECIAI1_1765

96. 2,4-dihydroxyhept-2-ene-1,7-dioic acid aldolase (4.1.2.20-RXN)
   (2S,3S)-2,3-dihydroxy-5-oxohexanedioate → pyruvate + tartronate semialdehyde  (cytosol)
   Genes: (ECIAI1_4570) or (ECIAI1_3274)

97. hydroxypyruvate isomerase (RXN0-305)
   hydroxypyruvate ⇌ tartronate semialdehyde  (cytosol)
   Genes: ECIAI1_0511

98. 2,3-diaminopropionate ammonia-lyase (4.3.1.15-RXN)
   2,3-diaminopropanoate + H2O → 2 ammonium + pyruvate  (cytosol)
   Genes: ECIAI1_2991

99. putative N-acetylmannosamine-6-P epimerase (5.1.3.9-RXN)
   an N-acyl-D-glucosamine 6-phosphate ⇌ an N-acyl-α-D-mannosamine 6-phosphate  (cytosol)
   Genes: ECIAI1_3365

100. putative N-acetylmannosamine kinase (N-ACYLMANNOSAMINE-KINASE-RXN)
   an N-acyl-D-mannosamine + ATP ⇌ an N-acyl-α-D-mannosamine 6-phosphate + ADP + H+  (cytosol)
   Genes: ECIAI1_3364

101. protein disulfide isomerase II (5.3.4.1-RXN)
   a protein with incorrect disulfide bonds → a protein with correct disulfide bonds  (cytosol)
   Genes: (ECIAI1_0589) or (ECIAI1_4059) or (ECIAI1_3012)

102. DNA topoisomerase III (5.99.1.3-RXN)
   a double stranded DNA + ATP → a negatively supercoiled DNA + ADP + phosphate  (cytosol)
   Genes: (ECIAI1_3877) or (ECIAI1_2309) or (ECIAI1_1824) or (ECIAI1_1294)

103. putative DNA topoisomerase (5.99.1.2-RXN)
   a negatively supercoiled DNA → a relaxed DNA  (cytosol)
   Genes: (ECIAI1_3178) or (ECIAI1_3168) or (ECIAI1_1824) or (ECIAI1_1294) or (ECIAI1_3433)

104. putative 6-phospho-beta-glucosidase (6-PHOSPHO-BETA-GLUCOSIDASE-RXN)
   D-cellobiose 6'-phosphate + H2O → D-glucopyranose 6-phosphate + D-glucopyranose  (cytosol)
   Genes: (ECIAI1_3020) or (ECIAI1_2808) or (ECIAI1_1794) or (ECIAI1_1546) or (ECIAI1_3901)

105. phosphoglucomutase (RXN-16998)
   α-glucose 1,6-bisphosphate + a phosphoglucomutase ⇌ D-glucopyranose 6-phosphate + a phosphorylated phosphoglucomutase  (cytosol)
   Genes: ECIAI1_0667

106. phosphoglucomutase (RXN-16997)
   a phosphorylated phosphoglucomutase + α-D-glucopyranose 1-phosphate ⇌ α-glucose 1,6-bisphosphate + a phosphoglucomutase  (cytosol)
   Genes: ECIAI1_0667

107. glucose isomerase (GLUCISOM-RXN)
   D-glucopyranose ⇌ keto-D-fructose  (cytosol)
   Genes: ECIAI1_3730

108. 4-alpha-glucanotransferase (amylomaltase) (RXN-14260)
   D-glucopyranose + maltopentaose ⇌ maltotetraose + maltose  (cytosol)
   Genes: ECIAI1_3560

109. maltose O-acetyltransferase (MALTACETYLTRAN-RXN)
   maltose + acetyl-CoA → 6-O-acetyl-α-D-glucopyranosyl-(1→4)-D-glucose + CoA  (cytosol)
   Genes: ECIAI1_0462

110. 4-alpha-glucanotransferase (amylomaltase) (RXN-14261)
   maltohexaose + D-glucopyranose ⇌ maltopentaose + maltose  (cytosol)
   Genes: ECIAI1_3560

111. putative alpha-glucosidase (RXN-14281)
   maltopentaose + H2O → maltotetraose + D-glucopyranose  (cytosol)
   Genes: (ECIAI1_4078) or (ECIAI1_0403) or (ECIAI1_3830)

112. Putative ATP-binding component of ABC sugar transport system (ABC-2-RXN)
   H2O [cytosol] + ATP [cytosol] + L-arabinose [extracellular] → phosphate [cytosol] + ADP [cytosol] + H+ [cytosol] + L-arabinose [cytosol]
   Genes: ECIAI1_0324

113. phosphate transporter subunit; ATP-binding component of ABC superfamily (ABC-27-RXN)
   ATP [cytosol] + phosphate [extracellular] + H2O [cytosol] → ADP [cytosol] + 2 phosphate [cytosol] + H+ [cytosol]
   Genes: ECIAI1_3905

114. xylose ABC transporter (ABC-33-RXN)
   ATP [cytosol] + H2O [cytosol] + D-xylose [extracellular] → ADP [cytosol] + phosphate [cytosol] + H+ [cytosol] + D-xylose [cytosol]
   Genes: ECIAI1_0324

115. Putative ATP-binding component of ABC sugar transport system (ABC-42-RXN)
   D-allose [extracellular] + ATP [cytosol] + H2O [cytosol] → D-allose [cytosol] + ADP [cytosol] + phosphate [cytosol] + H+ [cytosol]
   Genes: ECIAI1_0324

116. vitamin B12 transporter subunit : ATP-binding component of ABC superfamily (ABC-5-RXN)
   ATP [cytosol] + cob(I)alamin [extracellular] + H2O [cytosol] → ADP [cytosol] + phosphate [cytosol] + cob(I)alamin [cytosol] + H+ [cytosol]
   Genes: ECIAI1_1765

117. putative cobalamin adenosyltransferase in ethanolamine utilization (RXN-19333)
   ATP + cob(I)alamin + H2O → adenosylcobalamin + diphosphate + phosphate  (cytosol)
   Genes: ECIAI1_2507

118. sulfate/thiosulfate transporter subunit; ATP-binding component of ABC superfamily (ABC-7-RXN)
   ATP [cytosol] + thiosulfate [extracellular] + H2O [cytosol] → ADP [cytosol] + phosphate [cytosol] + thiosulfate [cytosol] + H+ [cytosol]
   Genes: ECIAI1_2479

119. sulfate/thiosulfate transporter subunit; ATP-binding component of ABC superfamily (ABC-70-RXN)
   ATP [cytosol] + sulfate [extracellular] + H2O [cytosol] → ADP [cytosol] + sulfate [cytosol] + phosphate [cytosol] + H+ [cytosol]
   Genes: ECIAI1_2479

120. acetyl esterase (ACETYLESTERASE-RXN)
   H2O + an acetyl ester → an alcohol + acetate + H+  (cytosol)
   Genes: (ECIAI1_0479) or (ECIAI1_3555)

121. acylphosphatase (ACYLPHOSPHATASE-RXN)
   H2O + an acyl phosphate → phosphate + a carboxylate + H+  (cytosol)
   Genes: ECIAI1_1009

122. putative adenylate cyclase (ADENYLATECYC-RXN)
   ATP → cyclic-AMP + diphosphate  (cytosol)
   Genes: (ECIAI1_3993) or (ECIAI1_3201)

123. cyclic 3',5'-adenosine monophosphate phosphodiesterase (RXN0-5038)
   cyclic-AMP + H2O → H+ + AMP  (cytosol)
   Genes: ECIAI1_3180

124. bacterial alkaline phosphatase (ALKAPHOSPHA-RXN)
   a phosphate monoester + H2O → an alcohol + phosphate  (cytosol)
   Genes: ECIAI1_0382

125. putative synthetase/amidase (AMIDASE-RXN)
   a monocarboxylic acid amide + H2O → a monocarboxylate + ammonium  (cytosol)
   Genes: (ECIAI1_0609) or (ECIAI1_4419)

126. Aliphatic-amine oxidase (AMINEOXID-RXN)
   an aliphatic amine + H2O + dioxygen → an aldehyde + ammonium + hydrogen peroxide  (cytosol)
   Genes: ECIAI1_1386

127. putative peptidase, para-aminobenzoyl-glutamate utilization protein (AMINOACYLASE-RXN)
   an N-acylated aliphatic-L-amino acid + H2O → a carboxylate + an aliphatic L-amino acid  (cytosol)
   Genes: ECIAI1_1367

128. peptidyl-tRNA hydrolase (AMINOCYL-TRNA-HYDROLASE-RXN)
   H2O + an N-modified aminoacyl-[tRNA] → an N-modified amino acid + H+ + an uncharged tRNA  (cytosol)
   Genes: ECIAI1_1225

129. putative sulfatase/phosphatase (ARYLSULFAT-RXN)
   an aryl sulfate + H2O → a phenol + sulfate + H+  (cytosol)
   Genes: (ECIAI1_3856) or (ECIAI1_1508)

130. carbonic anhydrase (CARBODEHYDRAT-RXN)
   carbonic acid ⇌ H2O + CO2  (cytosol)
   Genes: (ECIAI1_0124) or (ECIAI1_0341)

131. 4-hydroxyphenylacetate degradation bifunctional isomerase/decarboxylase (CARBOXY-OXOHEPT-ENEDIOATE-DECARBOXY-RXN)
   H+ + (3E,5R)-5-carboxy-2-oxohept-3-enedioate ⇌ (2Z,4Z)-2-hydroxyhepta-2,4-dienedioate + CO2  (cytosol)
   Genes: ECIAI1_4575

132. 4-hydroxyphenylacetate degradation bifunctional isomerase/decarboxylase (RXN1K-87)
   (2Z,4Z)-2-hydroxyhepta-2,4-dienedioate → (4Z)-2-oxohept-4-enedioate  (cytosol)
   Genes: ECIAI1_4575

133. carboxylesterase of pimeloyl-CoA synthesis (CARBOXYLESTERASE-RXN)
   a carboxylic ester + H2O → an alcohol + a carboxylate + H+  (cytosol)
   Genes: ECIAI1_3555

134. CDP-diacylglycerol phosphotidylhydrolase (CDPDIGLYPYPHOSPHA-RXN)
   a CDP-diacylglycerol + H2O → a 1,2-diacyl-sn-glycerol 3-phosphate + CMP + 2 H+  (cytosol)
   Genes: ECIAI1_4123

135. putative acetyltransferase (CHLORAMPHENICOL-O-ACETYLTRANSFERASE-RXN)
   chloramphenicol + acetyl-CoA → chloramphenicol 3-acetate + CoA  (cytosol)
   Genes: ECIAI1_1441

136. citrate lyase (CITLY-RXN)
   citrate → oxaloacetate + acetate  (cytosol)
   Genes: (ECIAI1_0600) or (ECIAI1_0599) or (ECIAI1_0601)

137. 2':3'-cyclic-nucleotide 2'-phosphodiesterase (CYCPHOSDIESTER-RXN)
   H2O + a ribonucleoside 2',3'-cyclic phosphate → a ribonucleoside 3'-phosphate + H+  (cytosol)
   Genes: ECIAI1_4447

138. uridine/cytidine kinase (CYTIDINEKIN-RXN)
   cytidine + GTP → H+ + CMP + GDP  (cytosol)
   Genes: ECIAI1_2142

139. cytochrome C peroxidase (cpp-like) (CYTOCHROME-C-PEROXIDASE-RXN)
   hydrogen peroxide + 2 a reduced c-type cytochrome + 2 H+ → 2 H2O + 2 an oxidized c-type cytochrome  (cytosol)
   Genes: ECIAI1_3668

140. D-cysteine desulfhydrase, PLP-dependent (DCYSDESULF-RXN)
   H2O + D-cysteine → ammonium + pyruvate + hydrogen sulfide  (cytosol)
   Genes: ECIAI1_2004

141. RXN-15348
   S-sulfanylglutathione + glutathione ⇌ hydrogen sulfide + glutathione disulfide  (cytosol)

142. RXN-22286
   hydrosulfide + H+ ⇌ hydrogen sulfide  (cytosol)

143. spermidine N1-acetyltransferase (DIAMACTRANS-RXN)
   acetyl-CoA + an aliphatic α,ω-diamine → N-acetyl-diamine + CoA + H+  (cytosol)
   Genes: ECIAI1_1634

144. 2,4-dienoyl-CoA reductase, NADH and FMN-linked (DIENOYLCOAREDUCT-RXN)
   (2E,4Z)-deca-2,4-dienoyl-CoA + NADPH + H+ → (2E)-dec-2-enoyl-CoA + NADP+  (cytosol)
   Genes: ECIAI1_3228

145. pyruvate dehydrogenase, dihydrolipoyltransacetylase component E2 (DIHYDLIPACETRANS-RXN)
   acetyl-CoA + dihydrolipoamide → CoA + S-acetyldihydrolipoamide  (cytosol)
   Genes: ECIAI1_0113

146. putative modification methylase NmeDIP (DNA-CYTOSINE-5--METHYLTRANSFERASE-RXN)
   S-adenosyl-L-methionine + a cytosine in DNA → a 5-methylcytosine in DNA + S-adenosyl-L-homocysteine + H+  (cytosol)
   Genes: (ECIAI1_4498) or (ECIAI1_2042)

147. D-serine ammonia-lyase (DSERDEAM-RXN)
   D-serine → pyruvate + ammonium  (cytosol)
   Genes: ECIAI1_2431

148. broad specificity 5'(3')-nucleotidase and polyphosphatase (ENDOPOLYPHOSPHATASE-RXN)
   a polyphosphate + H2O ⇌ an oligophosphate  (cytosol)
   Genes: ECIAI1_2845

149. carboxylesterase of pimeloyl-CoA synthesis (FATTY-ACYL-ETHYL-ESTER-SYNTHASE-RXN)
   a long-chain acyl ethyl ester + H2O → a long-chain fatty acid + ethanol + H+  (cytosol)
   Genes: ECIAI1_3555

150. gamma-glutamyltranspeptidase (GAMMA-GLUTAMYLTRANSFERASE-RXN)
   an amino acid + a 5-L-glutamyl-[peptide] → an α-(5-L-glutamyl)-amino acid + a peptide + 2 H+  (cytosol)
   Genes: ECIAI1_3591

151. alpha-D-Glucose 6-phosphate ketol-isomerase (GLUCOSE-6-PHOSPHATE-1-EPIMERASE-RXN)
   α-D-glucose 6-phosphate ⇌ β-D-glucose 6-phosphate  (cytosol)

152. fused glutathionylspermidine amidase; glutathionylspermidine synthetase (GSPAMID-RXN)
   glutathionylspermidine + H2O ⇌ glutathione + spermidine  (cytosol)
   Genes: ECIAI1_3137

153. glutaredoxin 1, redox coenzyme for ribonucleotide reductase (RNR1a) (PRODISULFREDUCT-RXN)
   2 glutathione + a protein with a disulfide bond → glutathione disulfide + a protein with reduced L-cysteine residues  (cytosol)
   Genes: (ECIAI1_3783) or (ECIAI1_1099) or (ECIAI1_0888)

154. gamma-glutamyltranspeptidase (RXN-18092)
   glutathione + glycyl-glycine → γ-L-glutamyl-glycylglycine + L-cysteinylglycine  (cytosol)
   Genes: ECIAI1_3591

155. glutaredoxin 1, redox coenzyme for ribonucleotide reductase (RNR1a) (RXN-19629)
   2 glutathione + S-sulfo-L-cysteine → glutathione disulfide + L-cysteine + sulfite + H+  (cytosol)
   Genes: ECIAI1_0888

156. RXN-8315
   sulfite + H+ ⇌ hydrogensulfite  (cytosol)

157. chemotaxis regulator, protein-glutamate methyltransferase (RXN-19922)
   S-adenosyl-L-methionine + glutathione → S-methylglutathione + S-adenosyl-L-homocysteine + H+  (cytosol)
   Genes: ECIAI1_1971

158. arsenate reductase (RXN-21025)
   thiarsahydroxy-[arsenate reductase] + glutathione + H+ → S-glutathionyl-thiarsahydroxy-[arsenate reductase] + H2O  (cytosol)
   Genes: ECIAI1_3650

159. arsenate reductase (RXN-21026)
   S-glutathionyl-thiarsahydroxy-[arsenate reductase] + a glutaredoxin dithiol → S-arsorososulfanethiol-[arsenate reductase] + a [glutaredoxin]-glutathione disulfide + H2O  (cytosol)
   Genes: ECIAI1_3650

160. arsenate reductase (RXN-21027)
   S-arsorososulfanethiol-[arsenate reductase] + 2 H2O → an [arsenate reductase]-L-cysteine + arsenite + H+  (cytosol)
   Genes: ECIAI1_3650

161. arsenate reductase (RXN-21024)
   an [arsenate reductase]-L-cysteine + arsenate + H+ → thiarsahydroxy-[arsenate reductase] + H2O  (cytosol)
   Genes: ECIAI1_3650

162. RXN-22316
   arsenite ⇌ arsenite2- + H+  (cytosol)

163. RXN-22317
   arsenite2- ⇌ arsenite3- + H+  (cytosol)

164. spermidine N8-acetyltransferase (RXN0-7165)
   acetyl-CoA + spermidine → N8-acetylspermidine + H+ + CoA  (cytosol)
   Genes: ECIAI1_1634

165. glucokinase (HEXOKINASE-RXN)
   a D-hexose + ATP → D-hexose 6-phosphate + ADP + H+  (cytosol)
   Genes: ECIAI1_2454

166. acetylase for 30S ribosomal subunit protein S18 (HISTONE-ACETYLTRANSFERASE-RXN)
   acetyl-CoA + a [histone]-L-lysine → a [histone]-N6-acetyl-L-lysine + CoA + H+  (cytosol)
   Genes: (ECIAI1_4595) or (ECIAI1_4323)

167. putative iditol dehydrogenase (L-IDITOL-2-DEHYDROGENASE-RXN)
   L-iditol + NAD+ ⇌ keto-L-sorbose + NADH + H+  (cytosol)
   Genes: ECIAI1_1837

168. RXN-14811
   keto-L-sorbose ⇌ L-sorbopyranose  (cytosol)

169. L-allo-threonine aldolase, PLP-dependent (LTAA-RXN)
   L-allo-threonine ⇌ glycine + acetaldehyde  (cytosol)
   Genes: ECIAI1_0910

170. L-tartrate dehydratase (LTARTDEHYDRA-RXN)
   L-tartrate → H2O + oxaloacetate  (cytosol)
   Genes: (ECIAI1_3209) or (ECIAI1_3210)

171. lysophospholipase L(2) (LYSOPHOSPHOLIPASE-RXN)
   a 1-acyl-sn-glycero-3-phosphocholine + H2O → H+ + a carboxylate + sn-glycero-3-phosphocholine  (cytosol)
   Genes: (ECIAI1_4020) or (ECIAI1_0497)

172. Mannose-1-phosphate guanylyltransferase (GDP) (MANNPGUANYLTRANGDP-RXN)
   GDP + H+ + α-D-mannose 1-phosphate → phosphate + GDP-α-D-mannose  (cytosol)
   Genes: (ECIAI1_2104) or (ECIAI1_2124)

173. GDP-mannose mannosyl hydrolase (GDPMANMANHYDRO-RXN)
   GDP-α-D-mannose + H2O → D-mannose + H+ + GDP  (cytosol)
   Genes: ECIAI1_2126

174. 10-formyltetrahydrofolate:L-methionyl-tRNA(fMet) N-formyltransferase (METHIONYL-TRNA-FORMYLTRANSFERASE-RXN)
   an N10-formyltetrahydrofolate + an L-methionyl-[initiator tRNAMet] → a tetrahydrofolate + an N-formyl-L-methionyl-[initiator tRNAmet] + H+  (cytosol)
   Genes: ECIAI1_3437

175. hydrogenase 4 (MVHMETH-RXN)
   2 H+ + 2 e- → H2  (cytosol)
   Genes: (ECIAI1_2537) or (ECIAI1_2535) or (ECIAI1_2534) or (ECIAI1_2533) or (ECIAI1_2536) or (ECIAI1_2538)

176. N-methyltryptophan oxidase, FAD-binding (N-METHYL-L-AMINO-ACID-OXIDASE-RXN)
   an Nα-methyl L-amino acid + dioxygen + H2O → an L-amino acid + formaldehyde + hydrogen peroxide  (cytosol)
   Genes: ECIAI1_1094

177. RXN-9559
   norfuraneol + formaldehyde → 4-hydroxy-5-methyl-2-methylene-3(2H)-furanone + H2O  (cytosol)

178. putative amino acid racemase (AMINO-ACID-RACEMASE-RXN)
   an L-amino acid ⇌ a D-amino acid  (cytosol)
   Genes: ECIAI1_3519

179. flavin reductase (NADPH-DEHYDROGENASE-FLAVIN-RXN)
   2 H+ + riboflavin + NADPH → reduced riboflavin + NADP+  (cytosol)
   Genes: ECIAI1_4037

180. putative nucleoside triphosphate hydrolase domain protein (NUCLEOSIDE-TRIPHOSPHATASE-RXN)
   H2O + a nucleoside triphosphate → phosphate + a nucleoside diphosphate + H+  (cytosol)
   Genes: ECIAI1_2509

181. polynucleotide phosphorylase/polyadenylase (2.7.7.8-RXN)
   a single-stranded RNA + phosphate ⇌ a single-stranded RNA + a nucleoside diphosphate  (cytosol)
   Genes: ECIAI1_3314

182. ribonuclease PH (TRNA-NUCLEOTIDYLTRANSFERASE-RXN)
   a ribonucleic acid + phosphate ⇌ a ribonucleic acid + a nucleoside diphosphate  (cytosol)
   Genes: ECIAI1_3814

183. RNA polymerase, alpha subunit (DNA-DIRECTED-RNA-POLYMERASE-RXN)
   a nucleoside triphosphate + a ribonucleic acid ⇌ diphosphate + a ribonucleic acid  (cytosol)
   Genes: (ECIAI1_4202) or (ECIAI1_3445) or (ECIAI1_3821) or (ECIAI1_4201)

184. poly(A) polymerase I (POLYNUCLEOTIDE-ADENYLYLTRANSFERASE-RXN)
   ATP + a ribonucleic acid → diphosphate + a ribonucleic acid  (cytosol)
   Genes: ECIAI1_0141

185. nucleoside triphosphate pyrophosphohydrolase (NUCLEOTIDE-PYROPHOSPHATASE-RXN)
   a nucleoside triphosphate + H2O → a nucleoside 5'-monophosphate + diphosphate + H+  (cytosol)
   Genes: ECIAI1_2889

186. fumarate hydratase (fumarase A), aerobic Class I (OXALOACETATE-TAUTOMERASE-RXN)
   enol-oxaloacetate → oxaloacetate  (cytosol)
   Genes: ECIAI1_1663

187. Penicillin G acylase precursor (PENICILLIN-AMIDASE-RXN)
   a penicillin + H2O → 6-aminopenicillanate + a carboxylate  (cytosol)
   Genes: (ECIAI1_4561) or (ECIAI1_4566)

188. peptidyl-prolyl cis/trans isomerase (trigger factor) (PEPTIDYLPROLYL-ISOMERASE-RXN)
   a [protein]-L-proline (ω = 180) ⇌ a [protein]-L-proline (ω = 0)  (cytosol)
   Genes: (ECIAI1_0527) or (ECIAI1_0029) or (ECIAI1_0440) or (ECIAI1_0055) or (ECIAI1_3483) or (ECIAI1_3962) or (ECIAI1_0445) or (ECIAI1_4441) or (ECIAI1_3485) or (ECIAI1_3502)

189. thiol peroxidase, thioredoxin-dependent (PEROXID-RXN)
   2 a phenolic donor + hydrogen peroxide → 2 a phenoxyl radical of a phenolic donor + 2 H2O  (cytosol)
   Genes: ECIAI1_2531

190. phosphoglycerol transferase I (PGLYCEROLTRANSI-RXN)
   an osmoregulated periplasmic glucan + an L-1-phosphatidyl-sn-glycerol ⇌ a 1,2-diacyl-sn-glycerol + H+ + an osmoregulated periplasmic glucan with phosphoglycerol substituent  (cytosol)
   Genes: ECIAI1_4581

191. putative endoglucanase involved in cellulose biosynthesis (RXN-19630)
   2 an L-1-phosphatidylethanolamine + cellulose ⇌ 2 a 1,2-diacyl-sn-glycerol + phosphoethanolamine cellulose  (cytosol)
   Genes: ECIAI1_3689

192. Phenylpyruvate keto-enol-isomerase (PHENYLPYRUVATE-TAUTOMERASE-RXN)
   3-phenyl-2-oxopropanoate ⇌ enol-phenylpyruvate  (cytosol)

193. 3-phosphoserine phosphatase (PSERPHOSPHA-RXN)
   L(or D)-O-phosphoserine + H2O + H+ → serine + phosphate  (cytosol)
   Genes: ECIAI1_4611

194. putative synthetase/amidase (PYRAZIN-RXN)
   pyrazinamide + H2O → ammonium + pyrazine-2-carboxylate  (cytosol)
   Genes: (ECIAI1_0609) or (ECIAI1_1831) or (ECIAI1_4419)

195. 1-pyrroline-5-carboxylate dehydrogenase (PYRROLINECARBDEHYDROG-RXN)
   (S)-1-pyrroline-5-carboxylate + 2 H2O + NAD+ → H+ + L-glutamate + NADH  (cytosol)
   Genes: ECIAI1_1059

196. tyrosine aminotransferase, tyrosine-repressible, PLP-dependent (2.6.1.57-RXN)
   an aromatic amino acid + 2-oxoglutarate ⇌ an aromatic 2-oxo-acid + L-glutamate  (cytosol)
   Genes: ECIAI1_4285

197. putrescine:2-oxoglutaric acid aminotransferase, PLP-dependent (DIAMTRANSAM-RXN)
   an aliphatic α,ω-diamine + 2-oxoglutarate ⇌ L-glutamate + Aliphatic-Omega-Amino-Aldehydes  (cytosol)
   Genes: ECIAI1_3220

198. bifunctional folylpolyglutamate synthase and dihydrofolate synthase (RXN-6341)
   a (6S)-5-formyltetrahydrofolate + L-glutamate + ATP → a (6S)-5-formyltetrahydrofolate + ADP + phosphate  (cytosol)
   Genes: ECIAI1_2392